One subsystem of KBase model GCF_000190575.1, a genome-scale metabolic model of Phocaeicola salanitronis DSM 18170: 14 reactions and 12 genes.
The model file names no subsystems; reactions are grouped by the subsystem or pathway that their identifiers have in BiGG, VMH, KEGG or MetaCyc, so a group may be only a fragment of its pathway.

reaction | equation | compartment | EC | gene rule | PMID
ATP:D-ribulose 5-phosphotransferase | ATP + D-Ribulose <=> ADP + H+ + D-Ribulose5-phosphate | cytosol | 2.7.1.16, 2.7.1.47 | BACSA_RS03630 | -
D-xylose aldose-ketose-isomerase | Xylose <=> D-Lyxulose | cytosol | 5.3.1.5 | BACSA_RS15080 | -
ATP:D-xylulose 5-phosphotransferase | ATP + D-Lyxulose <=> ADP + H+ + D-Xylulose5-phosphate | cytosol | 2.7.1.17 | BACSA_RS15075 | -
L-ribulose-5-phosphate 4-epimerase | L-ribulose-5-phosphate <=> D-Xylulose5-phosphate | cytosol | 5.1.3.4 | BACSA_RS03640 | -
D-Galacturonate aldose-ketose-isomerase | D-Galacturonate <=> D-Tagaturonate | cytosol | 5.3.1.12 | BACSA_RS03595 | -
D-Altronate:NAD+ 3-oxidoreductase | NAD + D-Altronate <=> NADH + H+ + D-Tagaturonate | cytosol | 1.1.1.58 | BACSA_RS03590 | -
ATP:L-xylulose 1-phosphotransferase | ATP + L-Lyxulose <=> ADP + H+ + L-Xylulose 1-phosphate | cytosol | 2.7.1.5 | BACSA_RS13225 | -
D-Mannonate:NAD+ 5-oxidoreductase | NAD + D-Mannonate <=> NADH + H+ + D-Fructuronate | cytosol | 1.1.1.57 | BACSA_RS15515 | -
D-glucuronate aldose-ketose-isomerase | Glucuronate <=> D-Fructuronate | cytosol | 5.3.1.12 | BACSA_RS03595 | -
L-Arabitol:NADP+ 1-oxidoreductase | NADP + L-Lyxitol <=> NADPH + H+ + L-Arabinose | cytosol | 1.1.1.21 | BACSA_RS04805 and BACSA_RS09685 | -
L-Arabinose aldose-ketose-isomerase | L-Arabinose <=> L-Ribulose | cytosol | 5.3.1.4 | BACSA_RS03635 | -
ATP:L-ribulose 5-phosphotransferase | ATP + L-Ribulose <=> ADP + H+ + L-ribulose-5-phosphate | cytosol | 2.7.1.16 | BACSA_RS03630 | -
D-mannonate hydro-lyase | D-Mannonate => H2O + 2-keto-3-deoxygluconate | cytosol | 4.2.1.8 | BACSA_RS14210 | -
UTP:alpha-D-glucose-1-phosphate uridylyltransferase | UTP + Glucose-1-phosphate => PPi + UDP-glucose | cytosol | 2.7.7.9 | - | -

Subsystem: Pentose and glucuronate interconversions